One subsystem of SRR9206146.asm1 (Gibbons-Lab/2021_microbiome_course_data), a genome-scale metabolic model of an organism or community that the file does not name: 7 reactions and 3 genes.
The model file names no subsystems; reactions are grouped by the subsystem or pathway that their identifiers have in BiGG, VMH, KEGG or MetaCyc, so a group may be only a fragment of its pathway.

reaction | equation | compartment | EC | gene rule | PMID
3  nucleotidase  3  AMP | 3 AMP + H2O ⇌ Adenosine + Phosphate | cytosol | 3.1.3.6 | k141_532_25 | -
3  nucleotidase  3  UMP | 3 UMP + H2O ⇌ Phosphate + Uridine | cytosol | 3.1.3.6 | k141_532_25 | -
3  nucleotidase  3  cMP | 3 CMP + H2O ⇌ Cytidine + Phosphate | cytosol | 3.1.3.6 | k141_532_25 | -
3  nucleotidase  guanosine 3  phosphate | Guanosine 3 phosphate + H2O ⇌ Guanosine + Phosphate | cytosol | 3.1.3.6 | k141_532_25 | -
Deoxycytidine kinase | ATP + Deoxycytidine → ADP + DCMP + H+ | cytosol | 2.7.1.145, 2.7.1.213, 2.7.1.74 | k141_206_1 | -
Phosphoribosylformylglycinamidine synthase | ATP + N2-Formyl-N1-(5-phospho-D-ribosyl)glycinamide + L-Glutamine + H2O → ADP + 2-(Formamido)-N1-(5-phospho-D-ribosyl)acetamidine + L-Glutamate + 2 H+ + Phosphate | cytosol | 6.3.5.3 | k141_431_13 | -
Uricase | 2 H2O + O2 + Urate → Allantoin + CO2 + Hydrogen peroxide | cytosol | 1.7.3.3 | - | -

Genes: k141_532_25, k141_206_1, k141_431_13

Subsystem: Nucleotides and nucleic acids